One subsystem of EMBL GEMs Vibrio alginolyticus RM 24 2, a genome-scale metabolic model of Vibrio alginolyticus RM 24 2: 186 reactions and 124 genes (part 2 of 2).
The model file names no subsystems; reactions are grouped by the subsystem or pathway that their identifiers have in BiGG, VMH, KEGG or MetaCyc, so a group may be only a fragment of its pathway.

102. Maltotriose transport via ABC system (periplasm), EC 3.6.3
   ATP [cytosol] + H2O [cytosol] + Maltotriose [periplasm] => ADP [cytosol] + H+ [cytosol] + Maltotriose [cytosol] + Phosphate [cytosol]
   Genes: WP_053311140.1 and WP_053311141.1 and WP_053311142.1 and WP_053311143.1

103. Maltotetraose transport via ABC system (periplasm), EC 3.6.3
   ATP [cytosol] + H2O [cytosol] + Maltotetraose [periplasm] => ADP [cytosol] + H+ [cytosol] + Maltotetraose [cytosol] + Phosphate [cytosol]
   Genes: WP_053311140.1 and WP_053311141.1 and WP_053311142.1 and WP_053311143.1

104. Mannose-6-phosphate transport via phosphate antiport (periplasm)
   2 Phosphate [cytosol] + D-Mannose 6-phosphate [periplasm] => D-Mannose 6-phosphate [cytosol] + 2 Phosphate [periplasm]
   Genes: WP_053311104.1

105. Methanol reversible transport via diffusion (periplasm)
   Methanol [periplasm] <=> Methanol [cytosol]
   Genes: none (spontaneous)

106. L-methionine transport via ABC system (periplasm)
   ATP [cytosol] + H2O [cytosol] + L-Methionine [periplasm] => ADP [cytosol] + H+ [cytosol] + L-Methionine [cytosol] + Phosphate [cytosol]
   Genes: (WP_053310312.1 and WP_053310313.1) or (WP_053310312.1 and WP_053310313.1 and WP_053310314.1) or (WP_053311580.1 and WP_053311581.1 and WP_053311582.1 and WP_053311583.1)

107. Mannitol transport via PEP:Pyr PTS (periplasm)
   Phosphoenolpyruvate [cytosol] + D-Mannitol [periplasm] => D-Mannitol 1-phosphate [cytosol] + Pyruvate [cytosol]
   Genes: (WP_011078325.1 and WP_053308987.1) or (WP_011078325.1 and WP_053308987.1 and WP_053310261.1)

108. Methanesulfonate transport via ABC system (periplasm)
   ATP [cytosol] + H2O [cytosol] + Methanesulfonate [periplasm] => ADP [cytosol] + H+ [cytosol] + Methanesulfonate [cytosol] + Phosphate [cytosol]

109. Nicotinic acid uptake (periplasm)
   Nicotinate [periplasm] => Nicotinate [cytosol]

110. Ammonium transport out via K+ antiport (periplasm)
   Potassium [cytosol] + Ammonium [periplasm] => Ammonium [cytosol] + Potassium [periplasm]
   Genes: WP_053311530.1

111. NMN transport via NMN glycohydrolase (periplasm), EC 3.2.2.14
   H2O [cytosol] + NMN [periplasm] => H+ [cytosol] + Nicotinamide [cytosol] + Alpha-D-Ribose 5-phosphate [cytosol]

112. Oxaloacetate transport via proton symport 2 H  periplasm
   2 H+ [periplasm] + Oxaloacetate [periplasm] => 2 H+ [cytosol] + Oxaloacetate [cytosol]
   Genes: WP_053312375.1

113. Phosphatidate transport via ABC system (n-C12:0, periplasm)
   ATP [cytosol] + H2O [cytosol] + 1,2-didodecanoyl-sn-glycerol 3-phosphate [cytosol] => ADP [cytosol] + H+ [cytosol] + Phosphate [cytosol] + 1,2-didodecanoyl-sn-glycerol 3-phosphate [periplasm]
   Genes: WP_053310090.1 or WP_053311619.1

114. Phosphatidate transport via ABC system (n-C14:0, periplasm)
   ATP [cytosol] + H2O [cytosol] + 1,2-ditetradecanoyl-sn-glycerol 3-phosphate [cytosol] => ADP [cytosol] + H+ [cytosol] + Phosphate [cytosol] + 1,2-ditetradecanoyl-sn-glycerol 3-phosphate [periplasm]
   Genes: WP_053310090.1 or WP_053311619.1

115. Phosphatidate transport via ABC system (n-C14:1, periplasm)
   ATP [cytosol] + H2O [cytosol] + 1,2-ditetradec-7-enoyl-sn-glycerol 3-phosphate [cytosol] => ADP [cytosol] + H+ [cytosol] + Phosphate [cytosol] + 1,2-ditetradec-7-enoyl-sn-glycerol 3-phosphate [periplasm]
   Genes: WP_053310090.1 or WP_053311619.1

116. Phosphatidate transport via ABC system (n-C16:0, periplasm)
   ATP [cytosol] + H2O [cytosol] + 1,2-dihexadecanoyl-sn-glycerol 3-phosphate [cytosol] => ADP [cytosol] + H+ [cytosol] + Phosphate [cytosol] + 1,2-dihexadecanoyl-sn-glycerol 3-phosphate [periplasm]
   Genes: WP_053310090.1 or WP_053311619.1

117. Phosphatidate transport via ABC system (n-C16:1, periplasm)
   ATP [cytosol] + H2O [cytosol] + 1,2-dihexadec-9-enoyl-sn-glycerol 3-phosphate [cytosol] => ADP [cytosol] + H+ [cytosol] + Phosphate [cytosol] + 1,2-dihexadec-9-enoyl-sn-glycerol 3-phosphate [periplasm]
   Genes: WP_053310090.1 or WP_053311619.1

118. Phosphatidate transport via ABC system (n-C18:0, periplasm)
   ATP [cytosol] + H2O [cytosol] + 1,2-dioctadecanoyl-sn-glycerol 3-phosphate [cytosol] => ADP [cytosol] + H+ [cytosol] + Phosphate [cytosol] + 1,2-dioctadecanoyl-sn-glycerol 3-phosphate [periplasm]
   Genes: WP_053310090.1 or WP_053311619.1

119. Phosphatidate transport via ABC system (n-C18:1, periplasm)
   ATP [cytosol] + H2O [cytosol] + 1,2-dioctadec-11-enoyl-sn-glycerol 3-phosphate [cytosol] => ADP [cytosol] + H+ [cytosol] + Phosphate [cytosol] + 1,2-dioctadec-11-enoyl-sn-glycerol 3-phosphate [periplasm]
   Genes: WP_053310090.1 or WP_053311619.1

120. Phenylacetic acid transport via sodium symport MSF
   Sodium [periplasm] + Phenylacetic acid [periplasm] <=> Sodium [cytosol] + Phenylacetic acid [cytosol]

121. Phosphatidylethanolamine transport via ABC system (n-C12:0, periplasm)
   ATP [cytosol] + H2O [cytosol] + Phosphatidylethanolamine (didodecanoyl, n-C12:0) [cytosol] => ADP [cytosol] + H+ [cytosol] + Phosphate [cytosol] + Phosphatidylethanolamine (didodecanoyl, n-C12:0) [periplasm]
   Genes: WP_053310090.1 or WP_053311619.1

122. Phosphatidylethanolamine transport via ABC system (n-C14:0, periplasm)
   ATP [cytosol] + H2O [cytosol] + Phosphatidylethanolamine (ditetradecanoyl, n-C14:0) [cytosol] => ADP [cytosol] + H+ [cytosol] + Phosphate [cytosol] + Phosphatidylethanolamine (ditetradecanoyl, n-C14:0) [periplasm]
   Genes: WP_053310090.1 or WP_053311619.1

123. Phosphatidylethanolamine transport via ABC system (n-C14:1, periplasm)
   ATP [cytosol] + H2O [cytosol] + Phosphatidylethanolamine (ditetradec-7-enoyl, n-C14:1) [cytosol] => ADP [cytosol] + H+ [cytosol] + Phosphate [cytosol] + Phosphatidylethanolamine (ditetradec-7-enoyl, n-C14:1) [periplasm]
   Genes: WP_053310090.1 or WP_053311619.1

124. Phosphatidylethanolamine transport via ABC system (n-C16:0, periplasm)
   ATP [cytosol] + H2O [cytosol] + Phosphatidylethanolamine (dihexadecanoyl, n-C16:0) [cytosol] => ADP [cytosol] + H+ [cytosol] + Phosphate [cytosol] + Phosphatidylethanolamine (dihexadecanoyl, n-C16:0) [periplasm]
   Genes: WP_053310090.1 or WP_053311619.1

125. Phosphatidylethanolamine transport via ABC system (n-C16:1, periplasm)
   ATP [cytosol] + H2O [cytosol] + Phosphatidylethanolamine (dihexadec-9enoyl, n-C16:1) [cytosol] => ADP [cytosol] + H+ [cytosol] + Phosphate [cytosol] + Phosphatidylethanolamine (dihexadec-9enoyl, n-C16:1) [periplasm]
   Genes: WP_053310090.1 or WP_053311619.1

126. Phosphatidylethanolamine transport via ABC system (n-C18:0, periplasm)
   ATP [cytosol] + H2O [cytosol] + Phosphatidylethanolamine (dioctadecanoyl, n-C18:0) [cytosol] => ADP [cytosol] + H+ [cytosol] + Phosphate [cytosol] + Phosphatidylethanolamine (dioctadecanoyl, n-C18:0) [periplasm]
   Genes: WP_053310090.1 or WP_053311619.1

127. Phosphatidylethanolamine transport via ABC system (n-C18:1, periplasm)
   ATP [cytosol] + H2O [cytosol] + Phosphatidylethanolamine (dioctadec-11-enoyl, n-C18:1) [cytosol] => ADP [cytosol] + H+ [cytosol] + Phosphate [cytosol] + Phosphatidylethanolamine (dioctadec-11-enoyl, n-C18:1) [periplasm]
   Genes: WP_053310090.1 or WP_053311619.1

128. Phosphatidylglycerol transport via ABC system (n-C12:0, periplasm)
   ATP [cytosol] + H2O [cytosol] + Phosphatidylglycerol (didodecanoyl, n-C12:0) [cytosol] => ADP [cytosol] + H+ [cytosol] + Phosphate [cytosol] + Phosphatidylglycerol (didodecanoyl, n-C12:0) [periplasm]
   Genes: WP_053310090.1 or WP_053311619.1

129. Phosphatidylglycerol transport via ABC system (n-C14:0, periplasm)
   ATP [cytosol] + H2O [cytosol] + Phosphatidylglycerol (ditetradecanoyl, n-C14:0) [cytosol] => ADP [cytosol] + H+ [cytosol] + Phosphate [cytosol] + Phosphatidylglycerol (ditetradecanoyl, n-C14:0) [periplasm]
   Genes: WP_053310090.1 or WP_053311619.1

130. Phosphatidylglycerol transport via ABC system (n-C14:1, periplasm)
   ATP [cytosol] + H2O [cytosol] + Phosphatidylglycerol (ditetradec-7-enoyl, n-C14:1) [cytosol] => ADP [cytosol] + H+ [cytosol] + Phosphate [cytosol] + Phosphatidylglycerol (ditetradec-7-enoyl, n-C14:1) [periplasm]
   Genes: WP_053310090.1 or WP_053311619.1

131. Phosphatidylglycerol transport via ABC system (n-C16:0, periplasm)
   ATP [cytosol] + H2O [cytosol] + Phosphatidylglycerol (dihexadecanoyl, n-C16:0) [cytosol] => ADP [cytosol] + H+ [cytosol] + Phosphate [cytosol] + Phosphatidylglycerol (dihexadecanoyl, n-C16:0) [periplasm]
   Genes: WP_053310090.1 or WP_053311619.1

132. Phosphatidylglycerol transport via ABC system (n-C16:1, periplasm)
   ATP [cytosol] + H2O [cytosol] + Phosphatidylglycerol (dihexadec-9-enoyl, n-C16:1) [cytosol] => ADP [cytosol] + H+ [cytosol] + Phosphate [cytosol] + Phosphatidylglycerol (dihexadec-9-enoyl, n-C16:1) [periplasm]
   Genes: WP_053310090.1 or WP_053311619.1

133. Phosphatidylglycerol transport via ABC system (n-C18:0, periplasm)
   ATP [cytosol] + H2O [cytosol] + Phosphatidylglycerol (dioctadecanoyl, n-C18:0) [cytosol] => ADP [cytosol] + H+ [cytosol] + Phosphate [cytosol] + Phosphatidylglycerol (dioctadecanoyl, n-C18:0) [periplasm]
   Genes: WP_053310090.1 or WP_053311619.1

134. Phosphatidylglycerol transport via ABC system (n-C18:1, periplasm)
   ATP [cytosol] + H2O [cytosol] + Phosphatidylglycerol (dioctadec-11-enoyl, n-C18:1) [cytosol] => ADP [cytosol] + H+ [cytosol] + Phosphate [cytosol] + Phosphatidylglycerol (dioctadec-11-enoyl, n-C18:1) [periplasm]
   Genes: WP_053310090.1 or WP_053311619.1

135. Phosphatidylglycerophosphate transport via ABC system (n-C12:0, periplasm)
   ATP [cytosol] + H2O [cytosol] + Phosphatidylglycerophosphate (didodecanoyl, n-C12:0) [cytosol] => ADP [cytosol] + H+ [cytosol] + Phosphate [cytosol] + Phosphatidylglycerophosphate (didodecanoyl, n-C12:0) [periplasm]
   Genes: WP_053310090.1 or WP_053311619.1

136. Phosphatidylglycerophosphate transport via ABC system (n-C14:0, periplasm)
   ATP [cytosol] + H2O [cytosol] + Phosphatidylglycerophosphate (ditetradecanoyl, n-C14:0) [cytosol] => ADP [cytosol] + H+ [cytosol] + Phosphate [cytosol] + Phosphatidylglycerophosphate (ditetradecanoyl, n-C14:0) [periplasm]
   Genes: WP_053310090.1 or WP_053311619.1

137. Phosphatidylglycerophosphate transport via ABC system (n-C14:1, periplasm)
   ATP [cytosol] + H2O [cytosol] + Phosphatidylglycerophosphate (ditetradec-7-enoyl, n-C14:1) [cytosol] => ADP [cytosol] + H+ [cytosol] + Phosphate [cytosol] + Phosphatidylglycerophosphate (ditetradec-7-enoyl, n-C14:1) [periplasm]
   Genes: WP_053310090.1 or WP_053311619.1

138. Phosphatidylglycerophosphate transport via ABC system (n-C16:0, periplasm)
   ATP [cytosol] + H2O [cytosol] + Phosphatidylglycerophosphate (dihexadecanoyl, n-C16:0) [cytosol] => ADP [cytosol] + H+ [cytosol] + Phosphate [cytosol] + Phosphatidylglycerophosphate (dihexadecanoyl, n-C16:0) [periplasm]
   Genes: WP_053310090.1 or WP_053311619.1

139. Phosphatidylglycerophosphate transport via ABC system (n-C16:1, periplasm)
   ATP [cytosol] + H2O [cytosol] + Phosphatidylglycerophosphate (dihexadec-9-enoyl, n-C16:1) [cytosol] => ADP [cytosol] + H+ [cytosol] + Phosphate [cytosol] + Phosphatidylglycerophosphate (dihexadec-9-enoyl, n-C16:1) [periplasm]
   Genes: WP_053310090.1 or WP_053311619.1

140. Phosphatidylglycerophosphate transport via ABC system (n-C18:0, periplasm)
   ATP [cytosol] + H2O [cytosol] + Phosphatidylglycerophosphate (dioctadecanoyl, n-C18:0) [cytosol] => ADP [cytosol] + H+ [cytosol] + Phosphate [cytosol] + Phosphatidylglycerophosphate (dioctadecanoyl, n-C18:0) [periplasm]
   Genes: WP_053310090.1 or WP_053311619.1

141. Phosphatidylglycerophosphate transport via ABC system (n-C18:1, periplasm)
   ATP [cytosol] + H2O [cytosol] + Phosphatidylglycerophosphate (dioctadec-11-enoyl, n-C18:1) [cytosol] => ADP [cytosol] + H+ [cytosol] + Phosphate [cytosol] + Phosphatidylglycerophosphate (dioctadec-11-enoyl, n-C18:1) [periplasm]
   Genes: WP_053310090.1 or WP_053311619.1

142. Protoheme transport via ABC system (periplasm), EC 3.6.3.41
   ATP [cytosol] + H2O [cytosol] + Protoheme [cytosol] => ADP [cytosol] + H+ [cytosol] + Phosphate [cytosol] + Protoheme [periplasm]
   Genes: (WP_053310412.1 and WP_053310413.1 and WP_053310414.1) or (WP_053311790.1 and WP_053311791.1 and WP_053311792.1)

143. L-phenylalanine reversible transport via proton symport (periplasm)
   H+ [periplasm] + L-Phenylalanine [periplasm] <=> H+ [cytosol] + L-Phenylalanine [cytosol]
   Genes: WP_053310478.1

144. H+/Propionate symporter (periplasm)
   H+ [periplasm] + Propionate (n-C3:0) [periplasm] => H+ [cytosol] + Propionate (n-C3:0) [cytosol]
   Genes: WP_053309639.1

145. Na+/Propionate symporter (periplasm)
   Sodium [periplasm] + Propionate (n-C3:0) [periplasm] => Sodium [cytosol] + Propionate (n-C3:0) [cytosol]
   Genes: WP_053308965.1 or WP_053309639.1

146. 3-phenylpropionate transport via proton symport, reversible (periplasm)
   H+ [periplasm] + Phenylpropanoate [periplasm] <=> H+ [cytosol] + Phenylpropanoate [cytosol]
   Genes: WP_053309641.1

147. L-proline transport via ABC system (periplasm)
   ATP [cytosol] + H2O [cytosol] + L-Proline [periplasm] => ADP [cytosol] + H+ [cytosol] + Phosphate [cytosol] + L-Proline [cytosol]
   Genes: (WP_053310504.1 and WP_053310505.1 and WP_053310506.1) or (WP_053311057.1 and WP_053311058.1 and WP_053311059.1) or (WP_053311580.1 and WP_053311581.1 and WP_053311582.1 and WP_053311583.1)

148. L-Prolinylglycine (Pro-Gly) transport via ABC system (periplasm)
   ATP [cytosol] + H2O [cytosol] + L-Prolinylglycine [periplasm] => ADP [cytosol] + H+ [cytosol] + Phosphate [cytosol] + L-Prolinylglycine [cytosol]

149. Na+/Proline-L symporter (periplasm)
   Sodium [periplasm] + L-Proline [periplasm] => Sodium [cytosol] + L-Proline [cytosol]
   Genes: WP_053308965.1

150. Putrescine transport via ABC system (periplasm), EC 3.6.3.31
   ATP [cytosol] + H2O [cytosol] + Putrescine [periplasm] => ADP [cytosol] + H+ [cytosol] + Phosphate [cytosol] + Putrescine [cytosol]
   Genes: WP_053312274.1 or (WP_053311532.1 and WP_053311534.1 and WP_053311535.1 and WP_053311591.1)

151. Pyridoxamine import
   Pyridoxamine [periplasm] => Pyridoxamine [cytosol]

152. Pyruvate transport via sodium symport
   Sodium [periplasm] + Pyruvate [periplasm] => Sodium [cytosol] + Pyruvate [cytosol]
   Genes: WP_053309639.1

153. D-ribose transport via ABC system (periplasm), EC 3.6.3.17
   ATP [cytosol] + H2O [cytosol] + D-Ribose [periplasm] => ADP [cytosol] + H+ [cytosol] + Phosphate [cytosol] + D-Ribose [cytosol]
   Genes: WP_053311168.1 and WP_053311169.1 and WP_053311170.1 and WP_053311171.1

154. Salmochelin S4 transport via ABC system periplasm
   ATP [cytosol] + H2O [cytosol] + Salmochelin-S4 [cytosol] => ADP [cytosol] + H+ [cytosol] + Phosphate [cytosol] + Salmochelin-S4 [periplasm]
   Genes: WP_053308955.1

155. L-serine reversible transport via proton symport (periplasm)
   H+ [periplasm] + L-Serine [periplasm] <=> H+ [cytosol] + L-Serine [cytosol]
   Genes: WP_053312303.1

156. L-serine via sodium symport (periplasm)
   Sodium [periplasm] + L-Serine [periplasm] => Sodium [cytosol] + L-Serine [cytosol]
   Genes: WP_053311636.1

157. Spermidine transport via ABC system (periplasm), EC 3.6.3.31
   ATP [cytosol] + H2O [cytosol] + Spermidine [periplasm] => ADP [cytosol] + H+ [cytosol] + Phosphate [cytosol] + Spermidine [cytosol]
   Genes: WP_053311532.1 and WP_053311534.1 and WP_053311535.1 and WP_053311591.1

158. Sucrose transport via PEP:Pyr  (periplasm)
   Phosphoenolpyruvate [cytosol] + Sucrose [periplasm] => Pyruvate [cytosol] + Sucrose 6-phosphate [cytosol]
   Genes: WP_053312016.1

159. D-tartrate transport via proton symport (3 H) (periplasm)
   3 H+ [periplasm] + D-tartrate [periplasm] => 3 H+ [cytosol] + D-tartrate [cytosol]
   Genes: WP_053310466.1

160. Thiamine transport via ABC system (periplasm)
   ATP [cytosol] + H2O [cytosol] + Thiamin [periplasm] => ADP [cytosol] + H+ [cytosol] + Phosphate [cytosol] + Thiamin [cytosol]
   Genes: WP_053309477.1 and WP_053309478.1 and WP_053309479.1

161. Trehalose transport via PEP:Pyr PTS (periplasm), EC 2.7.1.69
   Phosphoenolpyruvate [cytosol] + Trehalose [periplasm] => Pyruvate [cytosol] + Alpha,alpha'-Trehalose 6-phosphate [cytosol]
   Genes: (WP_011078325.1 and WP_053310262.1 and WP_053310309.1) or (WP_011078325.1 and WP_053310261.1 and WP_053310262.1 and WP_053310309.1)

162. L-tryptophan reversible transport via proton symport (periplasm)
   H+ [periplasm] + L-Tryptophan [periplasm] <=> H+ [cytosol] + L-Tryptophan [cytosol]
   Genes: WP_053310478.1

163. L-tyrosine reversible transport via proton symport (periplasm)
   H+ [periplasm] + L-Tyrosine [periplasm] <=> H+ [cytosol] + L-Tyrosine [cytosol]
   Genes: WP_053310478.1 or WP_053310494.1

164. Urea transport via facilitate diffusion (periplasm)
   Urea [periplasm] <=> Urea [cytosol]
   Genes: WP_053310543.1

165. L-valine transport via ABC system (periplasm)
   ATP [cytosol] + H2O [cytosol] + L-Valine [periplasm] => ADP [cytosol] + H+ [cytosol] + Phosphate [cytosol] + L-Valine [cytosol]
   Genes: WP_053311580.1 and WP_053311581.1 and WP_053311582.1 and WP_053311583.1

166. L-valine reversible transport via proton symport (periplasm)
   H+ [periplasm] + L-Valine [periplasm] <=> H+ [cytosol] + L-Valine [cytosol]
   Genes: WP_053311247.1

167. Xanthine transport in via proton symport (periplasm)
   H+ [periplasm] + Xanthine [periplasm] => H+ [cytosol] + Xanthine [cytosol]
   Genes: WP_053312221.1

168. L-arginine transport via ABC system (periplasm), EC 3.6.3.21
   ATP [cytosol] + H2O [cytosol] + L-Arginine [periplasm] => ADP [cytosol] + L-Arginine [cytosol] + H+ [cytosol] + Phosphate [cytosol]
   Genes: (WP_053310073.1 and WP_053310074.1 and WP_053310075.1 and WP_053310076.1) or (WP_053311580.1 and WP_053311581.1 and WP_053311582.1 and WP_053311583.1)

169. Arginine/agmatine antiport (periplasm)
   Agmatine [cytosol] + L-Arginine [periplasm] <=> L-Arginine [cytosol] + Agmatine [periplasm]
   Genes: WP_053310468.1

170. Arginine/ornithine antiporter (periplasm)
   Ornithine [cytosol] + L-Arginine [periplasm] <=> L-Arginine [cytosol] + Ornithine [periplasm]
   Genes: WP_053308764.1

171. L-arginine transport out via proton antiport (cytoplasm to periplasm)
   L-Arginine [cytosol] + H+ [periplasm] => H+ [cytosol] + L-Arginine [periplasm]
   Genes: WP_053311399.1

172. Ornithine transport via ABC system (periplasm), EC 3.6.3.21
   ATP [cytosol] + H2O [cytosol] + Ornithine [periplasm] => ADP [cytosol] + H+ [cytosol] + Ornithine [cytosol] + Phosphate [cytosol]
   Genes: WP_053310073.1 and WP_053310074.1 and WP_053310075.1 and WP_053310076.1

173. Lysine/Cadaverine antiporter (periplasm)
   1,5-Diaminopentane [cytosol] + H+ [periplasm] + L-Lysine [periplasm] => H+ [cytosol] + L-Lysine [cytosol] + 1,5-Diaminopentane [periplasm]
   Genes: WP_053309656.1

174. L-lysine transport out via proton antiport (cytoplasm to periplasm)
   L-Lysine [cytosol] + H+ [periplasm] => H+ [cytosol] + L-Lysine [periplasm]
   Genes: WP_053311399.1 or WP_053311459.1

175. L-lysine transport via ABC system (periplasm), EC 3.6.3.21
   ATP [cytosol] + H2O [cytosol] + L-Lysine [periplasm] => ADP [cytosol] + H+ [cytosol] + L-Lysine [cytosol] + Phosphate [cytosol]
   Genes: WP_053310073.1 and WP_053310074.1 and WP_053310075.1 and WP_053310076.1

176. L-cysteine export via ABC system (cytoplasm to periplasm), EC 3.6.3.21
   ATP [cytosol] + L-Cysteine [cytosol] + H2O [cytosol] => ADP [cytosol] + H+ [cytosol] + Phosphate [cytosol] + L-Cysteine [periplasm]
   Genes: WP_053309325.1 and WP_053309326.1

177. L-cysteine uptake via ABC system (periplasm), EC 3.6.3.21
   ATP [cytosol] + H2O [cytosol] + L-Cysteine [periplasm] => ADP [cytosol] + L-Cysteine [cytosol] + H+ [cytosol] + Phosphate [cytosol]
   Genes: WP_053308871.1 and WP_053308872.1 and WP_053308873.1

178. L-cysteine export via facilitated transport
   L-Cysteine [cytosol] => L-Cysteine [periplasm]
   Genes: WP_053308926.1 or WP_053311721.1

179. D-arabinose transport via proton symport (periplasm)
   H+ [periplasm] + D Arabinose [periplasm] => H+ [cytosol] + D Arabinose [cytosol]
   Genes: WP_053309444.1

180. D-arabinose transport via proton antiport (periplasm)
   H+ [periplasm] + D Arabinose [cytosol] => H+ [cytosol] + D Arabinose [periplasm]
   Genes: WP_053310601.1 or WP_053310693.1

181. Formate transport via proton symport (uptake only, periplasm)
   Formate [periplasm] + H+ [periplasm] => Formate [cytosol] + H+ [cytosol]
   Genes: WP_053309954.1

182. Formate transport via diffusion (cytoplasm to periplasm)
   Formate [cytosol] => Formate [periplasm]
   Genes: WP_053309954.1

183. Melibiose transport in via symport (periplasm)
   H+ [periplasm] + Melibiose [periplasm] => H+ [cytosol] + Melibiose [cytosol]
   Genes: WP_053308919.1 or WP_053311000.1

184. Melibiose transport in via antiport (periplasm)
   Melibiose [cytosol] + H+ [periplasm] => H+ [cytosol] + Melibiose [periplasm]
   Genes: WP_053310601.1

185. L-threonine efflux transport via proton antiport (periplasm)
   L-Threonine [cytosol] + H+ [periplasm] => H+ [cytosol] + L-Threonine [periplasm]
   Genes: WP_053309735.1 or WP_053312375.1

186. L-threonine  via sodium symport (periplasm)
   Sodium [periplasm] + L-Threonine [periplasm] => Sodium [cytosol] + L-Threonine [cytosol]
   Genes: WP_053311636.1

Subsystem: Transport, Inner Membrane